Reactions with no subsystem in Lactiplantibacillus plantarum (part 1 of 2)
Subsystem of Lactobacillus plantarum strain MF1298 (Tjmoutinho/Lactobacillus), a genome-scale metabolic model of Lactiplantibacillus plantarum. It holds 291 reactions and 252 genes.

- H2O + N-Acyl-L-aspartate <=> L-Aspartate + Carboxylic acid in the cytosol. N-Acyl-L-aspartate amidohydrolase (EC 3.5.1.15), encoded by 1590_._323_._peg_._2192.
- H2O + gly-asp-L <=> Glycine + L-Aspartate in the cytosol. aminopeptidase (EC 3.4.13.18), encoded by 1590_._323_._peg_._222 or 1590_._323_._peg_._1327.
- H2O + Gly-Phe <=> Glycine + L-Phenylalanine in the cytosol. Gly-Phe aminopeptidase (EC 3.4.11.2), encoded by 1590_._323_._peg_._222 or 1590_._323_._peg_._1327.
- H2O + L-alanylglycine <=> Glycine + L-Alanine in the cytosol. aminopeptidase (EC 3.4.13.18), encoded by 1590_._323_._peg_._222 or 1590_._323_._peg_._1327.
- H2O + Gly-Tyr <=> Glycine + L-Tyrosine in the cytosol. Gly-Try aminopeptidase (EC 3.4.11.2), encoded by 1590_._323_._peg_._222 or 1590_._323_._peg_._1327.
- H2O + Gly-Gln <=> Glycine + L-Glutamine in the cytosol. aminopeptidase (EC 3.4.13.18), encoded by 1590_._323_._peg_._222 or 1590_._323_._peg_._1327.
- H2O + Gly-Cys <=> Glycine + L-Cysteine in the cytosol. Gly-Cys aminopeptidase (EC 3.4.11.2), encoded by 1590_._323_._peg_._222 or 1590_._323_._peg_._1327.
- H2O + gly-glu-L <=> L-Glutamate + Glycine in the cytosol. methionyl aminopeptidase, encoded by 1590_._323_._peg_._222 or 1590_._323_._peg_._1327.
- ATP + L-Glutamate + 10-Formyltetrahydrofolate => ADP + Phosphate + H+ + 10-Formyl-THF-L-glutamate in the cytosol. 10-Formyltetrahydrofolate:L-glutamate ligase (ADP-forming) (EC 6.3.2.12, 6.3.2.17), encoded by (1590_._323_._peg_._1954 or 1590_._323_._peg_._2799) and (1590_._323_._peg_._1954 or 1590_._323_._peg_._2799).
- H2O + ala-L-glu-L <=> L-Glutamate + L-Alanine in the cytosol. methionyl aminopeptidase, encoded by 1590_._323_._peg_._222 or 1590_._323_._peg_._1327.
- 2-Oxoglutarate + 4-Hydroxy-L-glutamate <=> L-Glutamate + 4-Hydroxy-2-oxoglutarate in the cytosol. 4-Hydroxy-L-glutamate:2-oxoglutarate aminotransferase (EC 2.6.1.23), encoded by 1590_._323_._peg_._1025 or 1590_._323_._peg_._1179 or 1590_._323_._peg_._1181 or 1590_._323_._peg_._1452 or 1590_._323_._peg_._2245 or 1590_._323_._peg_._2246 or 1590_._323_._peg_._696.
- ATP + L-Glutamate + H+ <=> ADP + L-Glutamyl 1-phosphate in the cytosol. ATP:L-glutamate 1-phosphotransferase (EC 2.7.2.13), encoded by 1590_._323_._peg_._622.
- 41.2914 ATP + 0.00793966 NAD + 0.00793966 NADP + 0.00793966 CoA + 0.00793966 FAD + 0.00793966 Pyridoxal phosphate + 0.00793966 S-Adenosyl-L-methionine + 0.261005 L-Glutamate + 0.00793966 Heme + 0.00793966 Mn2+ + 0.409331 Glycine + 0.00793966 Zn2+ + 0.267561 L-Alanine + 0.0424026 GTP + 0.323695 L-Lysine + 0.148326 L-Aspartate + 0.00793966 GSH + 0.00793966 Sulfate + 0.193398 L-Arginine + 0.0261242 CTP + 0.261005 L-Glutamine + 0.216753 L-Serine + 0.00793966 TPP + 0.00793966 Cu2+ + 0.113498 L-Methionine + 0.0282247 UTP + 0.00793966 Ca2+ + 0.0544956 L-Tryptophan + 0.176189 L-Phenylalanine + 41.257 H+ + 0.11104 L-Tyrosine + 0.056954 L-Cysteine + 0.00793966 Tetrahydrofolate + 0.00793966 Cl- + 0.34746 L-Leucine + 0.0149909 dATP + 0.00793966 Putrescine + 0.0819482 L-Histidine + 0.161028 L-Proline + 0.148326 L-Asparagine + 0.00793966 Co2+ + 0.307716 L-Valine + 0.186842 L-Threonine + 0.00793966 Calomide + 0.00793966 10-Formyltetrahydrofolate + 0.00793966 K+ + 0.00793966 Riboflavin + 0.0118841 dGTP + 0.00793966 Mg + 0.00793966 Spermidine + 0.270429 L-Isoleucine + 0.00793966 5-Methyltetrahydrofolate + 0.0118841 dCTP + 0.0149909 TTP + 0.00793966 Siroheme + 0.00180606 Bactoprenyl diphosphate + 0.00793966 Fe2+ + 0.00793966 fe3 + 0.00180606 tcam + 0.00793966 ACP + 0.00793966 2-Demethylmenaquinone 8 + 0.00793966 Menaquinone 8 + 0.00858713 phosphatidylethanolamine dioctadecanoyl + 0.00858713 Phosphatidylglycerol dioctadecanoyl + 0.00793966 Ubiquinone-8 + 0.00180606 Peptidoglycan polymer (n subunits) + 0.00180606 glycerol teichoic acid (n=45), linked, unsubstituted + 0.00180606 glycerol teichoic acid (n=45), linked, D-ala substituted + 0.00180606 glycerol teichoic acid (n=45), linked, glucose substituted + 0.00858713 Diisoheptadecanoylphosphatidylethanolamine + 0.00858713 Dianteisoheptadecanoylphosphatidylethanolamine + 0.00858713 Diisoheptadecanoylphosphatidylglycerol + 0.00858713 Dianteisoheptadecanoylphosphatidylglycerol + 0.00180606 Stearoyllipoteichoic acid (n=24), linked, unsubstituted + 0.00180606 Isoheptadecanoyllipoteichoic acid (n=24), linked, unsubstituted + 0.00180606 Anteisoheptadecanoyllipoteichoic acid (n=24), linked, unsubstituted + 0.00180606 Stearoyllipoteichoic acid (n=24), linked, glucose substituted + 0.00180606 Isoheptadecanoyllipoteichoic acid (n=24), linked, glucose substituted + 0.00180606 Anteisoheptadecanoyllipoteichoic acid (n=24), linked, glucose substituted + 0.00180606 Stearoyllipoteichoic acid (n=24), linked, N-acetyl-D-glucosamine + 0.00180606 Isoheptadecanoyllipoteichoic acid (n=24), linked, N-acetyl-D-glucosamine + 0.00180606 Anteisoheptadecanoyllipoteichoic acid (n=24), linked, N-acetyl-D-glucosamine + 0.00180606 Stearoyllipoteichoic acid (n=24), linked, D-alanine substituted + 0.00180606 Isoheptadecanoyllipoteichoic acid (n=24), linked, D-alanine substituted + 0.00180606 Anteisoheptadecanoyllipoteichoic acid (n=24), linked, D-alanine substituted + 0.00858713 Stearoylcardiolipin (B. subtilis) + 0.00858713 Isoheptadecanoylcardiolipin (B. subtilis) + 0.00858713 Anteisoheptadecanoylcardiolipin (B. subtilis) + Protein biosynthesis + DNA replication + RNA transcription => 45.354 H2O + 41.257 ADP + 41.2491 Phosphate + 0.184896 PPi + 0.00793966 Dimethylbenzimidazole + 0.00793966 Cobinamide + Biomass + 0.00793966 apo-ACP + 0.00722423 Peptidoglycan polymer (n-1 subunits) in the cytosol. GramPositiveBiomass auto biomass, no gene assigned.
- Prenol-45n teichoic acid-glucose substituted + Peptidoglycan polymer (n-1 subunits) <=> H+ + Undecaprenylphosphate + glycerol teichoic acid (n=45), linked, glucose substituted in the cytosol. Teichoic acid (glucose substituted) export (EC 3.6.3.40), encoded by 1590_._323_._peg_._306 and 1590_._323_._peg_._307.
- Prenol-45n teichoic acid + Peptidoglycan polymer (n-1 subunits) <=> H+ + Undecaprenylphosphate + glycerol teichoic acid (n=45), linked, unsubstituted in the cytosol. Teichoic acid (unsubstituted) export (EC 3.6.3.40), encoded by 1590_._323_._peg_._306 and 1590_._323_._peg_._307.
- Prenol-45n teichoic acid-alanine substituted + Peptidoglycan polymer (n-1 subunits) <=> H+ + Undecaprenylphosphate + glycerol teichoic acid (n=45), linked, D-ala substituted in the cytosol. Teichoic acid (D-alanine substituted) export (EC 3.6.3.40), encoded by 1590_._323_._peg_._306 and 1590_._323_._peg_._307.
- Undecaprenyl-diphospho-N-acetylmuramoyl--N-acetylglucosamine-L-ala-D-glu-meso-2-6-diaminopimeloyl-D-ala-D-ala + Peptidoglycan polymer (n-1 subunits) <=> Bactoprenyl diphosphate + Peptidoglycan polymer (n subunits) in the cytosol. Peptidoglycan subunit synthesis, encoded by 1590_._323_._peg_._1184 or 1590_._323_._peg_._1464.
- H2O + ala-L-Thr-L <=> L-Alanine + L-Threonine in the cytosol. methionyl aminopeptidase, encoded by 1590_._323_._peg_._222 or 1590_._323_._peg_._1327.
- H2O + Ala-Gln <=> L-Alanine + L-Glutamine in the cytosol. aminopeptidase (EC 3.4.13.18), encoded by 1590_._323_._peg_._222 or 1590_._323_._peg_._1327.
- H2O + ala-L-asp-L <=> L-Alanine + L-Aspartate in the cytosol. aminopeptidase (EC 3.4.13.18), encoded by 1590_._323_._peg_._222 or 1590_._323_._peg_._1327.
- H2O + Ala-His <=> L-Alanine + L-Histidine in the cytosol. aminopeptidase (EC 3.4.13.18), encoded by 1590_._323_._peg_._222 or 1590_._323_._peg_._1327.
- H2O + H+ + met-L-ala-L <=> L-Alanine + L-Methionine in the cytosol. methionyl aminopeptidase, encoded by 1590_._323_._peg_._222 or 1590_._323_._peg_._1327.
- H2O + Gly-Met <=> Glycine + L-Methionine in the cytosol. aminopeptidase (EC 3.4.13.18), encoded by 1590_._323_._peg_._222 or 1590_._323_._peg_._1327.
- H2O + Gly-Leu <=> Glycine + L-Leucine in the cytosol. Gly-Leu aminopeptidase (EC 3.4.11.2), encoded by 1590_._323_._peg_._222 or 1590_._323_._peg_._1327.
- H2O + Glycodeoxycholate <=> Glycine + Deoxycholate in the cytosol. Glycodeoxycholate amidohydrolase (EC 3.5.1.24), encoded by 1590_._323_._peg_._1668.
- H2O + gly-asn-L <=> Glycine + L-Asparagine in the cytosol. methionyl aminopeptidase, encoded by 1590_._323_._peg_._222 or 1590_._323_._peg_._1327.
- H2O + Taurodeoxycholate <=> Taurine + Deoxycholate in the cytosol. Taurodeoxycholate amidohydrolase (EC 3.5.1.24), encoded by 1590_._323_._peg_._1668.
- H2O + 2 NAD + L-Histidinol <=> 2 NADH + 3 H+ + L-Histidine in the cytosol. L-Histidinol:NAD+ oxidoreductase (EC 1.1.1.23), encoded by 1590_._323_._peg_._2150.
- ATP + L-Tyrosine + L-Cysteine + 1-deoxy-D-xylulose5-phosphate => H2O + CO2 + PPi + AMP + L-Alanine + 2 H+ + 4-Methyl-5--2-phosphoethyl-thiazole + 4-Hydroxy-benzylalcohol in the cytosol. thiazole phosphate synthesis, encoded by 1590_._323_._peg_._1831.
- Succinate + H+ + Cystathionine <=> L-Cysteine + O-Succinyl-L-homoserine in the cytosol. O-Succinyl-L-homoserine succinate-lyase (adding cysteine) (EC 2.5.1.48), encoded by 1590_._323_._peg_._2207.
- H2O + O-Acylcarnitine <=> Carboxylic acid + H+ + Carnitine in the cytosol. O-Acylcarnitine acylhydrolase (EC 3.1.1.28), encoded by 1590_._323_._peg_._1863.
- H2O + Amide <=> NH3 + Carboxylic acid in the cytosol. rxn07056 (EC 3.5.1.1, 3.5.1.12, 3.5.1.19), encoded by 1590_._323_._peg_._2159 or 1590_._323_._peg_._2849 or 1590_._323_._peg_._3035 or 1590_._323_._peg_._58.
- 24 UDP-glucose + Palmitoyllipoteichoic acid (n=24), linked, unsubstituted <=> 24 UDP + Palmitoyllipoteichoic acid (n=24), linked, glucose substituted in the cytosol. palmitoyl-lipoteichoic acid synthesis (n=24), linked, glucose substituted (EC 2.4.1.52), encoded by 1590_._323_._peg_._1039 or 1590_._323_._peg_._1044 or 1590_._323_._peg_._1045 or 1590_._323_._peg_._1046.
- CoA + Myristoyl-ACP <=> Myristoyl-CoA + ACP in the cytosol. [Acyl-carrier-protein] acetyltransferase, encoded by 1590_._323_._peg_._1395.
- CoA + H+ + Octodecanoyl-ACP <=> strcoa + ACP in the cytosol. stearyl-ACP:[acyl-carrier-protein] transferase (EC 2.3.1.3), encoded by 1590_._323_._peg_._1395.
- CoA + 2 H+ + 13-methyl-tetra-decanoyl-ACP <=> fa3coa + ACP in the cytosol. 13-methyl-tetra-decanoyl-ACP:[acyl-carrier-protein] transferase (EC 2.3.1.0), encoded by 1590_._323_._peg_._1395.
- 2-Methylbutyryl-CoA + ACP <=> CoA + H+ + 2-methylbutyryl-ACP in the cytosol. 2-methylbutanoyl-CoA:[acyl-carrier-protein] transferase (EC 2.3.1.0), encoded by 1590_._323_._peg_._1395.
- Malonyl-acyl-carrierprotein- + 2-methylbutyryl-ACP => CO2 + ACP + 4-methyl-3-oxo-hexanoyl-ACP in the cytosol. 4-methyl-3-oxo-hexanoyl-ACP:malonyl-[acyl-carrier-protein] C-acyltransferase (decarboxylating) (EC 2.3.1.0), encoded by (1590_._323_._peg_._1393 or 1590_._323_._peg_._500) and 1590_._323_._peg_._1397.
- Isobutyryl-CoA + ACP <=> CoA + H+ + isobutyryl-ACP in the cytosol. 2-methylpropionyl-CoA:[acyl-carrier-protein] transferase (EC 2.3.1.0), encoded by 1590_._323_._peg_._1395.
- Malonyl-acyl-carrierprotein- + isobutyryl-ACP => CO2 + ACP + 4-methyl-3-oxo-pentanoyl-ACP in the cytosol. 2-methylpropionyl-ACP:malonyl-[acyl-carrier-protein] C-acyltransferase (decarboxylating) (EC 2.3.1.0), encoded by (1590_._323_._peg_._1393 or 1590_._323_._peg_._500) and 1590_._323_._peg_._1397.
- CoA + 2 H+ + 14-methyl-hexa-decanoyl-ACP <=> fa12coa + ACP in the cytosol. 14-methyl-hexa-decanoyl-ACP:[acyl-carrier-protein] transferase (EC 2.3.1.0), encoded by 1590_._323_._peg_._1395.
- fa12coa + 1-anteisoheptadecanoyl-sn-glycerol 3-phosphate => CoA + H+ + 1,2-dianteisoheptadecanoyl-sn-glycerol 3-phosphate in the cytosol. anteisoheptadecanoyl-1-acylglycerol-3-phosphate O-acyltransferase (EC 2.3.1.51), no gene assigned.
- CTP + 1,2-dianteisoheptadecanoyl-sn-glycerol 3-phosphate <=> PPi + H+ + CDP-1,2-dianteisoheptadecanoylglycerol in the cytosol. anteisoheptadecanoyl-phosphatidate cytidylyltransferase (EC 2.7.7.41), encoded by 1590_._323_._peg_._1712.
- Glycerol-3-phosphate + CDP-1,2-dianteisoheptadecanoylglycerol <=> CMP + Dianteisoheptadecanoylphosphatidylglycerophosphate in the cytosol. anteisoheptadecanoyl-CDPdiacylglycerol:sn-glycerol-3-phosphate 3-phosphatidyltransferase (EC 2.7.8.5), encoded by 1590_._323_._peg_._1939.
- H2O + Dianteisoheptadecanoylphosphatidylglycerophosphate => Phosphate + H+ + Dianteisoheptadecanoylphosphatidylglycerol in the cytosol. anteisoheptadecanoyl-Phosphatidylglycerophosphate phosphohydrolase (EC 3.1.3.27), no gene assigned.
- 2 Dianteisoheptadecanoylphosphatidylglycerol => Glycerol + Anteisoheptadecanoylcardiolipin (B. subtilis) in the cytosol. anteisoheptadecanoyl-cardiolipin synthase, no gene assigned.
- H2O + Glycerophosphoglycerol <=> H+ + Glycerol-3-phosphate + Glycerol in the cytosol. Glycerophosphodiester phosphodiesterase (Glycerophosphoglycerol) (EC 3.1.4.46), encoded by 1590_._323_._peg_._1061 or 1590_._323_._peg_._1311 or 1590_._323_._peg_._2167.
- Glycerol-3-phosphate + CDP-1,2-diisopentadecanoylglycerol <=> CMP + Diisopentadecanoylphosphatidylglycerophosphate in the cytosol. isopentadecanoyl-CDPdiacylglycerol:sn-glycerol-3-phosphate 3-phosphatidyltransferase (EC 2.7.8.5), encoded by 1590_._323_._peg_._1939.
- Glycerol-3-phosphate + CDP-1,2-dianteisopentadecanoylglycerol <=> CMP + Dianteisopentadecanoylphosphatidylglycerophosphate in the cytosol. anteisopentadecanoyl-CDPdiacylglycerol:sn-glycerol-3-phosphate 3-phosphatidyltransferase (EC 2.7.8.5), encoded by 1590_._323_._peg_._1939.
- Glycerol-3-phosphate + CDP-1,2-dihexadecanoylglycerol <=> CMP + Phosphatidylglycerophosphate dihexadecanoyl in the cytosol. Phosphatidylglycerol synthase (n-C16:0) (EC 2.7.8.5), encoded by 1590_._323_._peg_._1939.
- Glycerol-3-phosphate + CDP-1,2-dioctadec-11-enoylglycerol <=> CMP + Phosphatidylglycerophosphate dioctadec-11-enoyl in the cytosol. Phosphatidylglycerol synthase (n-C18:1) (EC 2.7.8.5), encoded by 1590_._323_._peg_._1939.
- Glycerol-3-phosphate + CDP-1,2-diisohexadecanoylglycerol <=> CMP + Diisohexadecanoylphosphatidylglycerophosphate in the cytosol. isohexadecanoyl-CDPdiacylglycerol:sn-glycerol-3-phosphate 3-phosphatidyltransferase (EC 2.7.8.5), encoded by 1590_._323_._peg_._1939.
- Glycerol-3-phosphate + CDP-1,2-dioctadecanoylglycerol <=> CMP + Phosphatidylglycerophosphate dioctadecanoyl in the cytosol. Phosphatidylglycerol synthase (n-C18:0) (EC 2.7.8.5), encoded by 1590_._323_._peg_._1939.
- Glycerol-3-phosphate + CDP-1,2-ditetradec-7-enoylglycerol <=> CMP + Phosphatidylglycerophosphate ditetradec-7-enoyl in the cytosol. Phosphatidylglycerol synthase (n-C14:1) (EC 2.7.8.5), encoded by 1590_._323_._peg_._1939.
- Glycerol-3-phosphate + CDP-1,2-ditetradecanoylglycerol <=> CMP + Phosphatidylglycerophosphate ditetradecanoyl in the cytosol. Phosphatidylglycerol synthase (n-C14:0) (EC 2.7.8.5), encoded by 1590_._323_._peg_._1939.
- Glycerol-3-phosphate + CDP-1,2-diisoheptadecanoylglycerol <=> CMP + Diisoheptadecanoylphosphatidylglycerophosphate in the cytosol. isoheptadecanoyl-CDPdiacylglycerol:sn-glycerol-3-phosphate 3-phosphatidyltransferase (EC 2.7.8.5), encoded by 1590_._323_._peg_._1939.
- H2O + Diisoheptadecanoylphosphatidylglycerophosphate => Phosphate + H+ + Diisoheptadecanoylphosphatidylglycerol in the cytosol. isoheptadecanoyl-Phosphatidylglycerophosphate phosphohydrolase (EC 3.1.3.27), no gene assigned.
- 2 Diisoheptadecanoylphosphatidylglycerol => Glycerol + Isoheptadecanoylcardiolipin (B. subtilis) in the cytosol. isoheptadecanoyl-cardiolipin synthase, no gene assigned.
- Glycerol-3-phosphate + CDP-1,2-diisotetradecanoylglycerol <=> CMP + Diisotetradecanoylphosphatidylglycerophosphate in the cytosol. isotetradecanoyl-CDPdiacylglycerol:sn-glycerol-3-phosphate 3-phosphatidyltransferase (EC 2.7.8.5), encoded by 1590_._323_._peg_._1939.
- Glycerol-3-phosphate + CDP-1,2-didodecanoylglycerol <=> CMP + Phosphatidylglycerophosphate didodecanoyl in the cytosol. Phosphatidylglycerol synthase (n-C12:0) (EC 2.7.8.5), encoded by 1590_._323_._peg_._1939.
- Glycerol-3-phosphate + CDP-1,2-dihexadec-9-enoylglycerol <=> CMP + Phosphatidylglycerophosphate dihexadec-9-enoyl in the cytosol. Phosphatidylglycerol synthase (n-C16:1) (EC 2.7.8.5), encoded by 1590_._323_._peg_._1939.
- 2 H+ + Glycerol-3-phosphate + ocdca => H2O + 2-octadecanoyl-sn-glycerol 3-phosphate in the cytosol. Lysophospholipase L2 (2-acylglycerophosphotidate, n-C18:0) (EC 3.1.1.5), no gene assigned.
- H+ + ocdca + 2-octadecanoyl-sn-glycerol 3-phosphate => H2O + 1,2-dioctadecanoyl-sn-glycerol 3-phosphate in the cytosol. Phospholipase A1 (phosphatidate, n-C18:0) (periplasm) (EC 3.1.1.32), no gene assigned.
- CTP + 1,2-dioctadecanoyl-sn-glycerol 3-phosphate <=> PPi + H+ + CDP-1,2-dioctadecanoylglycerol in the cytosol. CDP-diacylglycerol synthetase (n-C18:0) (EC 2.7.7.41), encoded by 1590_._323_._peg_._1712.
- H2O + 1,2-dioctadecanoyl-sn-glycerol 3-phosphate => Phosphate + H+ + 1,2-Diacyl-sn-glycerol dioctadecanoyl in the cytosol. Phosphatidate phosphatase (n-C18:0) (EC 3.1.3.4), no gene assigned.
- UDP-glucose + 1,2-Diacyl-sn-glycerol dioctadecanoyl => UDP + Monoglucosyl-1,2 distearoylglycerol in the cytosol. stearoyl-UDP-glucosyltransferase (monoglucosyl), no gene assigned.
- UDP-glucose + Monoglucosyl-1,2 distearoylglycerol => UDP + Diglucosyl-1,2 distearoylglycerol in the cytosol. stearoyl-UDP-glucosyltransferase (diglucosyl), no gene assigned.
- 24 CDPglycerol + Diglucosyl-1,2 distearoylglycerol => 24 CMP + 24 H+ + Stearoyllipoteichoic acid (n=24), linked, unsubstituted in the cytosol. stearoyl-lipoteichoic acid synthesis (n=24), linked, unsubstituted (EC 2.7.8.12), no gene assigned.
- 24 UDP-glucose + Stearoyllipoteichoic acid (n=24), linked, unsubstituted <=> 24 UDP + Stearoyllipoteichoic acid (n=24), linked, glucose substituted in the cytosol. stearoyl-lipoteichoic acid synthesis (n=24), linked, glucose substituted (EC 2.4.1.52), encoded by 1590_._323_._peg_._1039 or 1590_._323_._peg_._1044 or 1590_._323_._peg_._1045 or 1590_._323_._peg_._1046.
- 24 ATP + 24 D-Alanine + Stearoyllipoteichoic acid (n=24), linked, unsubstituted => 24 PPi + 24 AMP + 48 H+ + Stearoyllipoteichoic acid (n=24), linked, D-alanine substituted in the cytosol. stearoyl-lipoteichoic acid synthesis (n=24), unlinked, D-alanine substituted, encoded by 1590_._323_._peg_._1683.
- 24 UDP-N-acetylglucosamine + Stearoyllipoteichoic acid (n=24), linked, unsubstituted => 24 UDP + Stearoyllipoteichoic acid (n=24), linked, N-acetyl-D-glucosamine in the cytosol. stearoyl-lipoteichoic acid synthesis (n=24), linked, N-acetylglucosamine substituted (EC 2.7.8.-), no gene assigned.
- Glycerol-3-phosphate + fa11coa => CoA + 1-isoheptadecanoyl-sn-glycerol 3-phosphate in the cytosol. isoheptadecanoyl-glycerol-3-phosphate O-acyltransferase (EC 2.3.1.15), no gene assigned.
- fa11coa + 1-isoheptadecanoyl-sn-glycerol 3-phosphate => CoA + H+ + 1,2-diisoheptadecanoyl-sn-glycerol 3-phosphate in the cytosol. isoheptadecanoyl-1-acylglycerol-3-phosphate O-acyltransferase (EC 2.3.1.51), no gene assigned.
- CTP + 1,2-diisoheptadecanoyl-sn-glycerol 3-phosphate <=> PPi + H+ + CDP-1,2-diisoheptadecanoylglycerol in the cytosol. isoheptadecanoyl-phosphatidate cytidylyltransferase (EC 2.7.7.41), encoded by 1590_._323_._peg_._1712.
- L-Serine + CDP-1,2-diisoheptadecanoylglycerol => CMP + 2 H+ + Diisoheptadecanoylphosphatidylserine in the cytosol. isoheptadecanoyl-CDPdiacylglycerol-serine O-phosphatidyltransferase (EC 2.7.8.8), no gene assigned.
- 2 H+ + Diisoheptadecanoylphosphatidylserine => CO2 + Diisoheptadecanoylphosphatidylethanolamine in the cytosol. isoheptadecanoyl-phosphatidylserine decarboxylase (EC 4.1.1.65), no gene assigned.
- H2O + 1,2-diisoheptadecanoyl-sn-glycerol 3-phosphate => Phosphate + H+ + 1,2-Diisoheptadecanoyl-sn-glycerol in the cytosol. isoheptadecanoyl-phosphatidic acid phosphatase (EC 3.1.3.4), no gene assigned.
- UDP-glucose + 1,2-Diisoheptadecanoyl-sn-glycerol => UDP + Monoglucosyl-1,2 diisoheptadecanoylglycerol in the cytosol. isoheptadecanoyl-UDP-glucosyltransferase (monoglucosyl), no gene assigned.
- UDP-glucose + Monoglucosyl-1,2 diisoheptadecanoylglycerol => UDP + Diglucosyl-1,2 diisoheptadecanoylglycerol in the cytosol. isoheptadecanoyl-UDP-glucosyltransferase (diglucosyl), no gene assigned.
- 24 CDPglycerol + Diglucosyl-1,2 diisoheptadecanoylglycerol => 24 CMP + 24 H+ + Isoheptadecanoyllipoteichoic acid (n=24), linked, unsubstituted in the cytosol. isoheptadecanoyl-lipoteichoic acid synthesis (n=24), linked, unsubstituted (EC 2.7.8.12), no gene assigned.
- 24 UDP-glucose + Isoheptadecanoyllipoteichoic acid (n=24), linked, unsubstituted <=> 24 UDP + Isoheptadecanoyllipoteichoic acid (n=24), linked, glucose substituted in the cytosol. isoheptadecanoyl-lipoteichoic acid synthesis (n=24), linked, glucose substituted (EC 2.4.1.52), encoded by 1590_._323_._peg_._1039 or 1590_._323_._peg_._1044 or 1590_._323_._peg_._1045 or 1590_._323_._peg_._1046.
- 24 ATP + 24 D-Alanine + Isoheptadecanoyllipoteichoic acid (n=24), linked, unsubstituted => 24 PPi + 24 AMP + 48 H+ + Isoheptadecanoyllipoteichoic acid (n=24), linked, D-alanine substituted in the cytosol. isoheptadecanoyl-lipoteichoic acid synthesis (n=24), unlinked, D-alanine substituted, encoded by 1590_._323_._peg_._1683.
- 24 UDP-N-acetylglucosamine + Isoheptadecanoyllipoteichoic acid (n=24), linked, unsubstituted => 24 UDP + Isoheptadecanoyllipoteichoic acid (n=24), linked, N-acetyl-D-glucosamine in the cytosol. isoheptadecanoyl-lipoteichoic acid synthesis (n=24), linked, N-acetylglucosamine substituted (EC 2.7.8.-), no gene assigned.
- Glycerol-3-phosphate + fa12coa => CoA + 1-anteisoheptadecanoyl-sn-glycerol 3-phosphate in the cytosol. anteisoheptadecanoyl-glycerol-3-phosphate O-acyltransferase (EC 2.3.1.15), no gene assigned.
- L-Serine + CDP-1,2-dianteisoheptadecanoylglycerol => CMP + 2 H+ + Dianteisoheptadecanoylphosphatidylserine in the cytosol. anteisoheptadecanoyl-CDPdiacylglycerol-serine O-phosphatidyltransferase (EC 2.7.8.8), no gene assigned.
- 2 H+ + Dianteisoheptadecanoylphosphatidylserine => CO2 + Dianteisoheptadecanoylphosphatidylethanolamine in the cytosol. anteisoheptadecanoyl-phosphatidylserine decarboxylase (EC 4.1.1.65), no gene assigned.
- H2O + 1,2-dianteisoheptadecanoyl-sn-glycerol 3-phosphate => Phosphate + H+ + 1,2-Dianteisoheptadecanoyl-sn-glycerol in the cytosol. anteisoheptadecanoyl-phosphatidic acid phosphatase (EC 3.1.3.4), no gene assigned.
- UDP-glucose + 1,2-Dianteisoheptadecanoyl-sn-glycerol => UDP + Monoglucosyl-1,2 dianteisoheptadecanoylglycerol in the cytosol. anteisoheptadecanoyl-UDP-glucosyltransferase (monoglucosyl), no gene assigned.
- UDP-glucose + Monoglucosyl-1,2 dianteisoheptadecanoylglycerol => UDP + Diglucosyl-1,2 dianteisoheptadecanoylglycerol in the cytosol. anteisoheptadecanoyl-UDP-glucosyltransferase (diglucosyl), no gene assigned.
- 24 CDPglycerol + Diglucosyl-1,2 dianteisoheptadecanoylglycerol => 24 CMP + 24 H+ + Anteisoheptadecanoyllipoteichoic acid (n=24), linked, unsubstituted in the cytosol. anteisoheptadecanoyl-lipoteichoic acid synthesis (n=24), linked, unsubstituted (EC 2.7.8.12), no gene assigned.
- 24 UDP-glucose + Anteisoheptadecanoyllipoteichoic acid (n=24), linked, unsubstituted <=> 24 UDP + Anteisoheptadecanoyllipoteichoic acid (n=24), linked, glucose substituted in the cytosol. anteisoheptadecanoyl-lipoteichoic acid synthesis (n=24), linked, glucose substituted (EC 2.4.1.52), encoded by 1590_._323_._peg_._1039 or 1590_._323_._peg_._1044 or 1590_._323_._peg_._1045 or 1590_._323_._peg_._1046.
- 24 ATP + 24 D-Alanine + Anteisoheptadecanoyllipoteichoic acid (n=24), linked, unsubstituted => 24 PPi + 24 AMP + 48 H+ + Anteisoheptadecanoyllipoteichoic acid (n=24), linked, D-alanine substituted in the cytosol. anteisoheptadecanoyl-lipoteichoic acid synthesis (n=24), unlinked, D-alanine substituted, encoded by 1590_._323_._peg_._1683.
- 24 UDP-N-acetylglucosamine + Anteisoheptadecanoyllipoteichoic acid (n=24), linked, unsubstituted => 24 UDP + Anteisoheptadecanoyllipoteichoic acid (n=24), linked, N-acetyl-D-glucosamine in the cytosol. anteisoheptadecanoyl-lipoteichoic acid synthesis (n=24), linked, N-acetylglucosamine substituted (EC 2.7.8.-), no gene assigned.
- CoA + 2 H+ + 12-methyl-tetra-decanoyl-ACP <=> fa4coa + ACP in the cytosol. 12-methyl-tetra-decanoyl-ACP:[acyl-carrier-protein] transferase (EC 2.3.1.0), encoded by 1590_._323_._peg_._1395.
- CoA + 2 H+ + 12-methyl-tridecanoyl-ACP <=> fa1coa + ACP in the cytosol. 12-methyl-tridecanoyl-ACP:[acyl-carrier-protein] transferase (EC 2.3.1.0), encoded by 1590_._323_._peg_._1395.
- CoA + 2 H+ + 15-methyl-hexa-decanoyl-ACP <=> fa11coa + ACP in the cytosol. 15-methyl-hexa-decanoyl-ACP:[acyl-carrier-protein] transferase (EC 2.3.1.0), encoded by 1590_._323_._peg_._1395.
- CoA + 2 H+ + 14-methyl-pentadecanoyl-ACP <=> fa6coa + ACP in the cytosol. 14-methyl-pentadecanoyl-ACP:[acyl-carrier-protein] transferase (EC 2.3.1.0), encoded by 1590_._323_._peg_._1395.
- Isovaleryl-CoA + ACP <=> CoA + H+ + isovaleryl-ACP in the cytosol. 3-methylbutanoyl-CoA:[acyl-carrier-protein] transferase (EC 2.3.1.0), encoded by 1590_._323_._peg_._1395.
- Malonyl-acyl-carrierprotein- + isovaleryl-ACP => CO2 + ACP + 5-methyl-3-oxo-hexanoyl-ACP in the cytosol. 3-methylbutanoyl-ACP:malonyl-[acyl-carrier-protein] C-acyltransferase (decarboxylating) (EC 2.3.1.0), encoded by (1590_._323_._peg_._1393 or 1590_._323_._peg_._500) and 1590_._323_._peg_._1397.
- NADPH + H+ + 5-methyl-3-oxo-hexanoyl-ACP => NADP + 5-methyl-3-hydroxy-hexanoyl-ACP in the cytosol. 5-methyl-3-oxo-hexanoyl-ACP:NADP+ oxidoreductase (EC 1.1.1.0), no gene assigned.
- 5-methyl-3-hydroxy-hexanoyl-ACP => H2O + 5-methyl-trans-hex-2-enoyl-ACP in the cytosol. 5-methyl-3-hydroxy-hexanoyl-ACP hydro-lyase (EC 4.2.1.0), no gene assigned.
- NADH + H+ + 5-methyl-trans-hex-2-enoyl-ACP => NAD + 5-methyl-hexanoyl-ACP in the cytosol. 5-methyl-trans-hex-2-enoyl-ACP:NAD+ oxidoreductase (A-specific) (EC 1.3.1.0), encoded by 1590_._323_._peg_._1403.
- Malonyl-acyl-carrierprotein- + 5-methyl-hexanoyl-ACP => CO2 + ACP + 7-methyl-3-oxo-octanoyl-ACP in the cytosol. 5-methyl-hexanoyl-ACP:malonyl-[acyl-carrier-protein] C-acyltransferase (decarboxylating) (EC 2.3.1.0), encoded by (1590_._323_._peg_._1393 or 1590_._323_._peg_._500) and 1590_._323_._peg_._1397.
- NADPH + H+ + 7-methyl-3-oxo-octanoyl-ACP => NADP + 7-methyl-3-hydroxy-octanoyl-ACP in the cytosol. 7-methyl-3-oxo-octanoyl-ACP:NADP+ oxidoreductase (EC 1.1.1.0), no gene assigned.
- 7-methyl-3-hydroxy-octanoyl-ACP => H2O + 7-methyl-trans-oct-2-enoyl-ACP in the cytosol. 7-methyl-3-hydroxy-octanoyl-ACP hydro-lyase (EC 4.2.1.0), no gene assigned.
- NADH + H+ + 7-methyl-trans-oct-2-enoyl-ACP => NAD + 7-methyl-octanoyl-ACP in the cytosol. 7-methyl-trans-oct-2-enoyl-ACP:NAD+ oxidoreductase (A-specific) (EC 1.3.1.0), encoded by 1590_._323_._peg_._1403.
- Malonyl-acyl-carrierprotein- + 7-methyl-octanoyl-ACP => CO2 + ACP + 9-methyl-3-oxo-decanoyl-ACP in the cytosol. 7-methyl-octanoyl-ACP:malonyl-[acyl-carrier-protein] C-acyltransferase (decarboxylating) (EC 2.3.1.0), encoded by (1590_._323_._peg_._1393 or 1590_._323_._peg_._500) and 1590_._323_._peg_._1397.
- NADPH + H+ + 9-methyl-3-oxo-decanoyl-ACP => NADP + 9-methyl-3-hydroxy-decanoyl-ACP in the cytosol. 9-methyl-3-oxo-decanoyl-ACP:NADP+ oxidoreductase (EC 1.1.1.0), no gene assigned.
- 9-methyl-3-hydroxy-decanoyl-ACP => H2O + 9-methyl-trans-dec-2-enoyl-ACP in the cytosol. 9-methyl-3-hydroxy-decanoyl-ACP hydro-lyase (EC 4.2.1.0), no gene assigned.
- NADH + H+ + 9-methyl-trans-dec-2-enoyl-ACP => NAD + 9-methyl-decanoyl-ACP in the cytosol. 9-methyl-trans-dec-2-enoyl-ACP:NAD+ oxidoreductase (A-specific) (EC 1.3.1.0), encoded by 1590_._323_._peg_._1403.
- Malonyl-acyl-carrierprotein- + 9-methyl-decanoyl-ACP => CO2 + ACP + 11-methyl-3-oxo-dodecanoyl-ACP in the cytosol. 9-methyl-decanoyl-ACP:malonyl-[acyl-carrier-protein] C-acyltransferase (decarboxylating) (EC 2.3.1.0), encoded by (1590_._323_._peg_._1393 or 1590_._323_._peg_._500) and 1590_._323_._peg_._1397.
- NADPH + H+ + 11-methyl-3-oxo-dodecanoyl-ACP => NADP + 11-methyl-3-hydroxy-dodecanoyl-ACP in the cytosol. 11-methyl-3-oxo-dodecanoyl-ACP:NADP+ oxidoreductase (EC 1.1.1.0), no gene assigned.
- 11-methyl-3-hydroxy-dodecanoyl-ACP => H2O + 11-methyl-trans-dodec-2-enoyl-ACP in the cytosol. 11-methyl-3-hydroxy-dodecanoyl-ACP hydro-lyase (EC 4.2.1.0), no gene assigned.
- NADH + H+ + 11-methyl-trans-dodec-2-enoyl-ACP => NAD + 11-methyl-dodecanoyl-ACP in the cytosol. 11-methyl-trans-dodec-2-enoyl-ACP:NAD+ oxidoreductase (A-specific) (EC 1.3.1.0), encoded by 1590_._323_._peg_._1403.
- Malonyl-acyl-carrierprotein- + 11-methyl-dodecanoyl-ACP => CO2 + ACP + 13-methyl-3-oxo-tetra-decanoyl-ACP in the cytosol. 11-methyl-dodecanoyl-ACP:malonyl-[acyl-carrier-protein] C-acyltransferase (decarboxylating) (EC 2.3.1.0), encoded by (1590_._323_._peg_._1393 or 1590_._323_._peg_._500) and 1590_._323_._peg_._1397.
- NADPH + H+ + 13-methyl-3-oxo-tetra-decanoyl-ACP => NADP + 13-methyl-3-hydroxy-tetra-decanoyl-ACP in the cytosol. 13-methyl-3-oxo-tetra-decanoyl-ACP:NADP+ oxidoreductase (EC 1.1.1.0), no gene assigned.
- 13-methyl-3-hydroxy-tetra-decanoyl-ACP => H2O + 13-methyl-trans-tetra-dec-2-enoyl-ACP in the cytosol. 13-methyl-3-hydroxy-tetra-decanoyl-ACP hydro-lyase (EC 4.2.1.0), no gene assigned.
- NADH + H+ + 13-methyl-trans-tetra-dec-2-enoyl-ACP => NAD + 13-methyl-tetra-decanoyl-ACP in the cytosol. 13-methyl-trans-tetra-dec-2-enoyl-ACP:NAD+ oxidoreductase (A-specific) (EC 1.3.1.0), encoded by 1590_._323_._peg_._1403.
- Malonyl-acyl-carrierprotein- + 13-methyl-tetra-decanoyl-ACP => CO2 + ACP + 15-methyl-3-oxo-hexa-decanoyl-ACP in the cytosol. 13-methyl-tetra-decanoyl-ACP:malonyl-[acyl-carrier-protein] C-acyltransferase (decarboxylating) (EC 2.3.1.0), encoded by (1590_._323_._peg_._1393 or 1590_._323_._peg_._500) and 1590_._323_._peg_._1397.
- NADPH + H+ + 15-methyl-3-oxo-hexa-decanoyl-ACP => NADP + 15-methyl-3-hydroxy-hexa-decanoyl-ACP in the cytosol. 15-methyl-3-oxo-hexa-decanoyl-ACP:NADP+ oxidoreductase (EC 1.1.1.0), no gene assigned.
- 15-methyl-3-hydroxy-hexa-decanoyl-ACP => H2O + 15-methyl-trans-hexa-dec-2-enoyl-ACP in the cytosol. 15-methyl-3-hydroxy-hexa-decanoyl-ACP hydro-lyase (EC 4.2.1.0), no gene assigned.
- NADH + H+ + 15-methyl-trans-hexa-dec-2-enoyl-ACP => NAD + 15-methyl-hexa-decanoyl-ACP in the cytosol. 15-methyl-trans-hexa-dec-2-enoyl-ACP:NAD+ oxidoreductase (A-specific) (EC 1.3.1.0), encoded by 1590_._323_._peg_._1403.
- NADPH + H+ + 4-methyl-3-oxo-hexanoyl-ACP => NADP + 4-methyl-3-hydroxy-hexanoyl-ACP in the cytosol. 4-methyl-3-oxo-hexanoyl-ACP:NADP+ oxidoreductase (EC 1.1.1.0), no gene assigned.
- 4-methyl-3-hydroxy-hexanoyl-ACP => H2O + 4-methyl-trans-hex-2-enoyl-ACP in the cytosol. 4-methyl-3-hydroxy-hexanoyl-ACP hydro-lyase (EC 4.2.1.0), no gene assigned.
- NADH + H+ + 4-methyl-trans-hex-2-enoyl-ACP => NAD + 4-methyl-hexanoyl-ACP in the cytosol. 4-methyl-trans-hex-2-enoyl-ACP:NAD+ oxidoreductase (A-specific) (EC 1.3.1.0), encoded by 1590_._323_._peg_._1403.
- Malonyl-acyl-carrierprotein- + 4-methyl-hexanoyl-ACP => CO2 + ACP + 6-methyl-3-oxo-octanoyl-ACP in the cytosol. 4-methyl-hexanoyl-ACP:malonyl-[acyl-carrier-protein] C-acyltransferase (decarboxylating) (EC 2.3.1.0), encoded by (1590_._323_._peg_._1393 or 1590_._323_._peg_._500) and 1590_._323_._peg_._1397.
- NADPH + H+ + 6-methyl-3-oxo-octanoyl-ACP => NADP + 6-methyl-3-hydroxy-octanoyl-ACP in the cytosol. 6-methyl-3-oxo-octanoyl-ACP:NADP+ oxidoreductase (EC 1.1.1.0), no gene assigned.
- 6-methyl-3-hydroxy-octanoyl-ACP => H2O + 6-methyl-trans-oct-2-enoyl-ACP in the cytosol. 6-methyl-3-hydroxy-octanoyl-ACP hydro-lyase (EC 4.2.1.0), no gene assigned.
- NADH + H+ + 6-methyl-trans-oct-2-enoyl-ACP => NAD + 6-methyl-octanoyl-ACP in the cytosol. 6-methyl-trans-oct-2-enoyl-ACP:NAD+ oxidoreductase (A-specific) (EC 1.3.1.0), encoded by 1590_._323_._peg_._1403.
- Malonyl-acyl-carrierprotein- + 6-methyl-octanoyl-ACP => CO2 + ACP + 8-methyl-3-oxo-decanoyl-ACP in the cytosol. 6-methyl-octanoyl-ACP:malonyl-[acyl-carrier-protein] C-acyltransferase (decarboxylating) (EC 2.3.1.0), encoded by (1590_._323_._peg_._1393 or 1590_._323_._peg_._500) and 1590_._323_._peg_._1397.
- NADPH + H+ + 8-methyl-3-oxo-decanoyl-ACP => NADP + 8-methyl-3-hydroxy-decanoyl-ACP in the cytosol. 8-methyl-3-oxo-decanoyl-ACP:NADP+ oxidoreductase (EC 1.1.1.0), no gene assigned.
- 8-methyl-3-hydroxy-decanoyl-ACP => H2O + 8-methyl-trans-dec-2-enoyl-ACP in the cytosol. 8-methyl-3-hydroxy-decanoyl-ACP hydro-lyase (EC 4.2.1.0), no gene assigned.
- NADH + H+ + 8-methyl-trans-dec-2-enoyl-ACP => NAD + 8-methyl-decanoyl-ACP in the cytosol. 8-methyl-trans-dec-2-enoyl-ACP:NAD+ oxidoreductase (A-specific) (EC 1.3.1.0), encoded by 1590_._323_._peg_._1403.
- Malonyl-acyl-carrierprotein- + 8-methyl-decanoyl-ACP => CO2 + ACP + 10-methyl-3-oxo-dodecanoyl-ACP in the cytosol. 8-methyl-decanoyl-ACP:malonyl-[acyl-carrier-protein] C-acyltransferase (decarboxylating) (EC 2.3.1.0), encoded by (1590_._323_._peg_._1393 or 1590_._323_._peg_._500) and 1590_._323_._peg_._1397.
- NADPH + H+ + 10-methyl-3-oxo-dodecanoyl-ACP => NADP + 10-methyl-3-hydroxy-dodecanoyl-ACP in the cytosol. 10-methyl-3-oxo-dodecanoyl-ACP:NADP+ oxidoreductase (EC 1.1.1.0), no gene assigned.
- 10-methyl-3-hydroxy-dodecanoyl-ACP => H2O + 10-methyl-trans-dodec-2-enoyl-ACP in the cytosol. 10-methyl-3-hydroxy-dodecanoyl-ACP hydro-lyase (EC 4.2.1.0), no gene assigned.
- NADH + H+ + 10-methyl-trans-dodec-2-enoyl-ACP => NAD + 10-methyl-dodecanoyl-ACP in the cytosol. 10-methyl-trans-dodec-2-enoyl-ACP:NAD+ oxidoreductase (A-specific) (EC 1.3.1.0), encoded by 1590_._323_._peg_._1403.
- Malonyl-acyl-carrierprotein- + 10-methyl-dodecanoyl-ACP => CO2 + ACP + 12-methyl-3-oxo-tetra-decanoyl-ACP in the cytosol. 10-methyl-dodecanoyl-ACP:malonyl-[acyl-carrier-protein] C-acyltransferase (decarboxylating) (EC 2.3.1.0), encoded by (1590_._323_._peg_._1393 or 1590_._323_._peg_._500) and 1590_._323_._peg_._1397.
- NADPH + H+ + 12-methyl-3-oxo-tetra-decanoyl-ACP => NADP + 12-methyl-3-hydroxy-tetra-decanoyl-ACP in the cytosol. 12-methyl-3-oxo-tetra-decanoyl-ACP:NADP+ oxidoreductase (EC 1.1.1.0), no gene assigned.
- 12-methyl-3-hydroxy-tetra-decanoyl-ACP => H2O + 12-methyl-trans-tetra-dec-2-enoyl-ACP in the cytosol. 12-methyl-3-hydroxy-tetra-decanoyl-ACP hydro-lyase (EC 4.2.1.0), no gene assigned.
- NADH + H+ + 12-methyl-trans-tetra-dec-2-enoyl-ACP => NAD + 12-methyl-tetra-decanoyl-ACP in the cytosol. 12-methyl-trans-tetra-dec-2-enoyl-ACP:NAD+ oxidoreductase (A-specific) (EC 1.3.1.0), encoded by 1590_._323_._peg_._1403.
- Malonyl-acyl-carrierprotein- + 12-methyl-tetra-decanoyl-ACP => CO2 + ACP + 14-methyl-3-oxo-hexa-decanoyl-ACP in the cytosol. 12-methyl-tetra-decanoyl-ACP:malonyl-[acyl-carrier-protein] C-acyltransferase (decarboxylating) (EC 2.3.1.0), encoded by (1590_._323_._peg_._1393 or 1590_._323_._peg_._500) and 1590_._323_._peg_._1397.